Valine, leucine, and isoleucine metabolism in Escherichia coli str. K-12 substr. MG1655
Subsystem of BW25113 (Rodri-rf/Metabolic_engineering_weird_tests), a genome-scale metabolic model of Escherichia coli str. K-12 substr. MG1655. It holds 16 reactions and 16 genes.
The model file names no subsystems; reactions are grouped by the subsystem or pathway that their identifiers have in BiGG, VMH, KEGG or MetaCyc, so a group may be only a fragment of its pathway.

1. 3-isopropylmalate dehydrogenase (IPMD), EC 1.1.1.85
   3-Carboxy-2-hydroxy-4-methylpentanoate + NAD+ → 3-Carboxy-4-methyl-2-oxopentanoate + H+ + NADH  (cytosol)
   Genes: leuB [b0073] or dmlA [b1800]

2. 2-Oxo-4-methyl-3-carboxypentanoate decarboxylation (OMCDC), EC 1.1.1.85
   3-Carboxy-4-methyl-2-oxopentanoate + H+ → 4-Methyl-2-oxopentanoate + CO2  (cytosol)
   Genes: none (spontaneous)

3. Leucine transaminase (irreversible) (LEUTAi), EC 2.6.1.42, 2.6.1.6, 2.6.1.67
   4-Methyl-2-oxopentanoate + L-Glutamate → 2-Oxoglutarate + L-Leucine  (cytosol)
   Genes: ilvE [b3770] or tyrB [b4054]

4. Isoleucine transaminase (ILETA), EC 2.6.1.42
   2-Oxoglutarate + L-Isoleucine ⇌ (S)-3-Methyl-2-oxopentanoate + L-Glutamate  (cytosol)
   Genes: ilvE [b3770]

5. Valine transaminase (VALTA), EC 2.6.1.42, 2.6.1.6
   2-Oxoglutarate + L-Valine ⇌ 3-Methyl-2-oxobutanoate + L-Glutamate  (cytosol)
   Genes: ilvE [b3770]

6. 2-isopropylmalate synthase (IPPS), EC 2.3.3.13
   3-Methyl-2-oxobutanoate + Acetyl-CoA + H2O → 3-Carboxy-3-hydroxy-4-methylpentanoate + CoA + H+  (cytosol)
   Genes: leuA [b0074]

7. 2-isopropylmalate hydratase (IPPMIb), EC 4.2.1.33
   2-Isopropylmaleate + H2O ⇌ 3-Carboxy-3-hydroxy-4-methylpentanoate  (cytosol)
   Genes: leuD [b0071] and leuC [b0072]

8. Valine-pyruvate aminotransferase (VPAMTr), EC 2.6.1.66
   3-Methyl-2-oxobutanoate + L-Alanine ⇌ Pyruvate + L-Valine  (cytosol)
   Genes: avtA [b3572]

9. 2-aceto-2-hydroxybutanoate synthase (ACHBS), EC 2.2.1.6
   2-Oxobutanoate + H+ + Pyruvate → (S)-2-Aceto-2-hydroxybutanoate + CO2  (cytosol)
   Genes: (ilvN [b3670] and ilvB [b3671]) or (ilvI [b0077] and ilvH [b0078])

10. Ketol-acid reductoisomerase (2-Acetolactate) (KARA2), EC 1.1.1.86
   (S)-2-Aceto-2-hydroxybutanoate + H+ + NADPH ⇌ (R)-2,3-Dihydroxy-3-methylpentanoate + NADP+  (cytosol)
   Genes: ilvC [b3774]

11. Dihydroxy-acid dehydratase (2,3-dihydroxy-3-methylpentanoate) (DHAD2), EC 4.2.1.9
   (R)-2,3-Dihydroxy-3-methylpentanoate → (S)-3-Methyl-2-oxopentanoate + H2O  (cytosol)
   Genes: ilvD [b3771]

12. Acetolactate synthase (ACLS), EC 2.2.1.6
   H+ + 2 Pyruvate → (S)-2-Acetolactate + CO2  (cytosol)
   Genes: (ilvI [b0077] and ilvH [b0078]) or (ilvN [b3670] and ilvB [b3671])

13. Ketol-acid reductoisomerase (2,3-dihydroxy-3-methylbutanoate) (KARA1), EC 1.1.1.86, 1.1.1.383
   (R)-2,3-Dihydroxy-3-methylbutanoate + NADP+ ⇌ (S)-2-Acetolactate + H+ + NADPH  (cytosol)
   Genes: ilvC [b3774]

14. Dihydroxy-acid dehydratase (2,3-dihydroxy-3-methylbutanoate) (DHAD1), EC 4.2.1.9
   (R)-2,3-Dihydroxy-3-methylbutanoate → 3-Methyl-2-oxobutanoate + H2O  (cytosol)
   Genes: ilvD [b3771]

15. 3-isopropylmalate dehydratase (IPPMIa), EC 4.2.1.33
   3-Carboxy-2-hydroxy-4-methylpentanoate ⇌ 2-Isopropylmaleate + H2O  (cytosol)
   Genes: leuD [b0071] and leuC [b0072]

16. L-threonine deaminase (THRD_L), EC 4.3.1.19
   L-Threonine → 2-Oxobutanoate + Ammonium  (cytosol)
   Genes: ilvA [b3772] or tdcB [b3117]

Genes: ilvE, leuD, leuC, ilvN, ilvB, ilvI, ilvH, ilvD, tyrB, leuB, dmlA, ilvC, leuA, ilvA, tdcB, avtA